Tetrahydrobiopterin metabolism in Collinsella tanakaei YIT 12063
Subsystem of AGORA 1.03 Collinsella tanakaei YIT 12063, a genome-scale metabolic model of Collinsella tanakaei YIT 12063. It holds 3 reactions and 2 genes.

- 6,7-dihydrobiopterin + H+ + NADH -> NAD+ + 5,6,7,8-tetrahydrobiopterin in the cytosol. 6, 7-Dihydropteridine Reductase (EC 1.5.1.34), encoded by g.27481.CDS.1266.
- GTP + H2O -> 7,8-dihydroneopterin 3-triphosphate(4-) + Formate + H+ in the cytosol. GTP Cyclohydrolase I (EC 3.5.4.16), encoded by 742742.3.peg.52.
- 6,7-dihydrobiopterin + H+ + NADPH -> NADP+ + 5,6,7,8-tetrahydrobiopterin in the cytosol. NADPH:6, 7-Dihydropteridine Oxidoreductase Ec:1.5.1.34, encoded by g.27481.CDS.1266.

Genes: g.27481.CDS.1266, 742742.3.peg.52